AGORA2 Escherichia coli O104 H4 str Ec11 5604: Fatty acid biosynthesis
Organism: Escherichia coli O104 H4 str Ec11 5604
3 reactions and 2 genes.

- 3-Hydroxy-OPC4-CoA + NAD+ <-> 3-Oxo-OPC4-CoA + H+ + NADH in the cytosol. 3-Hydroxy-OPC4-CoA :NAD+ Oxidoreductase, encoded by BAE70_RS06460 or BAE70_RS15275.
- 3-Hydroxy-OPC6-CoA + NAD+ <-> 3-Oxo-OPC6-CoA + H+ + NADH in the cytosol. 3-Hydroxy-OPC6-CoA:NAD+ Oxidoreductase, encoded by BAE70_RS06460 or BAE70_RS15275.
- 3-Hydroxy-OPC8-CoA + NAD+ <-> 3-Oxo-OPC8-CoA + H+ + NADH in the cytosol. 3-Hydroxy-OPC8-CoA:NAD+ Oxidoreductase, encoded by BAE70_RS06460 or BAE70_RS15275.

Genes: BAE70_RS06460, BAE70_RS15275